EMBL GEMs Dorea longicatena DSM 13814: 1 2 Propanediol Catabolism
Organism: Dorea longicatena DSM 13814
3 reactions and 1 gene.
The model file names no subsystems; reactions are grouped by the subsystem or pathway that their identifiers have in BiGG, VMH, KEGG or MetaCyc, so a group may be only a fragment of its pathway.

1. R Propane 1 2 diol dehydratase (12PPDRDH)
   (R)-Propane-1,2-diol → H2O + Propanal  (cytosol)

2. Alcohol dehydrogenase Propanal (ALCD3ir), EC 1.1.1.202
   H+ + NADH + Propanal ⇌ NAD+ + 1-Propanol  (cytosol)
   Genes: NQ508_RS09810

3. Methylmalonate-semialdehyde dehydrogenase (propanol) (MMSAD2), EC 1.2.1.87
   CoA + NAD+ + Propanal ⇌ H+ + NADH + Propanoyl-CoA  (cytosol)